# Cardiolipin Biosynthesis CL(i-12:0/i-13:0/i-19:0/a-25:0) (SMP0051625, PW052533)

Organism: Homo sapiens
Category: Disease

## Reactions and transport
1. NADH + Dihydroxyacetone phosphate + Hydrogen Ion => NAD + Glycerol 3-phosphate; enzyme: Glycerol-3-phosphate dehydrogenase [NAD(+)], cytoplasmic (GPD1)
2. Isododecanoyl-CoA + Glycerol 3-phosphate => Coenzyme A + LPA(i-12:0/0:0); enzyme: Glycerol-3-phosphate acyltransferase 1, mitochondrial (GPAM)
3. LPA(i-12:0/0:0) + Isotridecanoyl-CoA => PA(i-12:0/i-13:0) + Coenzyme A; enzyme: 1-acyl-sn-glycerol-3-phosphate acyltransferase epsilon (AGPAT5)
4. PA(i-12:0/i-13:0) + Cytidine triphosphate => Pyrophosphate + CDP-DG(i-12:0/i-13:0); enzyme: Phosphatidate cytidylyltransferase 2 (CDS2); EC 2.7.7.41
5. CDP-DG(i-12:0/i-13:0) + Glycerol 3-phosphate => Cytidine monophosphate + PGP(i-12:0/i-13:0); enzyme: CDP-diacylglycerol--glycerol-3-phosphate 3-phosphatidyltransferase, mitochondrial (PGS1); EC 2.7.8.5
6. Water + PGP(i-12:0/i-13:0) => PG(i-12:0/i-13:0) + Phosphate; enzyme: Phosphatidylglycerophosphatase and protein-tyrosine phosphatase 1 (PTPMT1)
7. PG(i-12:0/i-13:0) + CDP-DG(i-19:0/a-25:0) => Cytidine monophosphate + CL(i-12:0/i-13:0/i-19:0/a-25:0); enzyme: Cardiolipin synthase (CRLS1)

## Linked pathways
Glycolysis via Dihydroxyacetone phosphate

## Proteins
Phosphatidate cytidylyltransferase 2 (CDS2, O95674); Cardiolipin synthase (CRLS1, Q9UJA2); CDP-diacylglycerol--glycerol-3-phosphate 3-phosphatidyltransferase, mitochondrial (PGS1, Q32NB8); Glycerol-3-phosphate acyltransferase 1, mitochondrial (GPAM, Q9HCL2); Glycerol-3-phosphate dehydrogenase [NAD(+)], cytoplasmic (GPD1, P21695); Phosphatidylglycerophosphatase and protein-tyrosine phosphatase 1 (PTPMT1, Q8WUK0); 1-acyl-sn-glycerol-3-phosphate acyltransferase epsilon (AGPAT5, Q9NUQ2)

## Metabolites
CDP-DG(i-12:0/i-13:0); CDP-DG(i-19:0/a-25:0); CL(i-12:0/i-13:0/i-19:0/a-25:0); Coenzyme A; Cytidine monophosphate; Cytidine triphosphate; Dihydroxyacetone phosphate; Glycerol 3-phosphate; Hydrogen Ion; Isododecanoyl-CoA; Isotridecanoyl-CoA; LPA(i-12:0/0:0); NAD; NADH; PA(i-12:0/i-13:0); PG(i-12:0/i-13:0); PGP(i-12:0/i-13:0); Phosphate; Pyrophosphate; Water

## Description
Cardiolipin (CL) is an important component of the inner mitochondrial membrane where it constitutes about 20% of the total lipid composition. It is essential for the optimal function of numerous enzymes that are involved in mitochondrial energy metabolism. (Wikipedia) Cardiolipin biosynthesis occurs mainly in the mitochondria, but there also exists an alternative synthesis route for CDP-diacylglycerol that takes place in the endoplasmic reticulum. This second route may supplement this pathway. All membrane-localized enzymes are coloured dark green in the image. First, dihydroxyacetone phosphate (or glycerone phosphate) from glycolysis is used by the cytosolic enzyme glycerol-3-phosphate dehydrogenase [NAD(+)] to synthesize sn-glycerol 3-phosphate. Second, the mitochondrial outer membrane enzyme glycerol-3-phosphate acyltransferase esterifies an acyl-group to the sn-1 position of sn-glycerol 3-phosphate to form 1-acyl-sn-glycerol 3-phosphate (lysophosphatidic acid or LPA). Third, the enzyme 1-acyl-sn-glycerol-3-phosphate acyltransferase converts LPA into phosphatidic acid (PA or 1,2-diacyl-sn-glycerol 3-phosphate) by esterifying an acyl-group to the sn-2 position of the glycerol backbone. PA is then transferred to the inner mitochondrial membrane to continue cardiolipin synthesis. Fourth, magnesium-dependent phosphatidate cytidylyltransferase catalyzes the conversion of PA into CDP-diacylglycerol. Fifth, CDP-diacylglycerol--glycerol-3-phosphate 3-phosphatidyltransferase synthesizes phosphatidylglycerophosphate (PGP). Sixth, phosphatidylglycerophosphatase and protein-tyrosine phosphatase dephosphorylates PGP to form phosphatidylglycerol (PG). Last, cardiolipin synthase catalyzes the synthesis of cardiolipin by transferring a phosphatidyl group from a second CDP-diacylglycerol to PG. It requires a divalent metal cation cofactor. Newly synthesized cardiolipins undergo remodeling, a process carried out by the enzyme tafazzin. A mutated tafazzin gene disrupts this post-synthetic remodeling and causes Barth syndrome (BTHS), an X-linked human disease (PMID: 16973164). BTHS patients seem to lack acyl specificity and consequently, many potential cardiolipin species can exist (PMID: 16226238).

## References
PMID 16678169, PMID 21173190, PMID 22409430, PMID 18238778, PMID 16460752, PMID 24549054, PMID 7772607, PMID 14702039, PMID 17974005